# Nitrogen cycle - Saccharolobus islandicus HVE10/4
KEGG pathway sih01310
Organism: Saccharolobus islandicus HVE10/4 (Prokaryotes > Archaea > Thermoproteota > Saccharolobus)
Genes are placed on KEGG's reference pathway by orthology. The organism may not use every step.
Class: Pathway map

Reactions
  Nitric oxide => Nitrous oxide. 2 Nitric oxide + 2 Ferrocytochrome c + 2 H+ <=> Nitrous oxide + 2 Ferricytochrome c + H2O (R00294, EC 1.7.2.5). Catalysed by nitric oxide reductase subunit B: SiH_0816.
